Reactions with no subsystem in Clostridium paraputrificum AGR2156
Subsystem of AGORA 1.03 Clostridium paraputrificum AGR2156, a genome-scale metabolic model of Clostridium paraputrificum AGR2156. It holds 9 reactions and 17 genes.

1. ATP synthase (four protons for one ATP)
   ADP [cytosol] + 4 H+ [extracellular space] + phosphate [cytosol] => ATP [cytosol] + H2O [cytosol] + 3 H+ [cytosol]
   Genes: unknown gene and g.208693.CDS.12 and g.208693.CDS.126 and g.208693.CDS.168 and g.208693.CDS.919 and g.208693.CDS.503 and g.208693.CDS.936 and g.208693.CDS.848 and g.208693.CDS.714

2. hydrogen:ferredoxin oxidoreductase
   Reduced ferredoxin => Oxidized ferredoxin + Hydrogen  (cytosol)

3. hydrogenase (ubiquinone-8: 2 protons)
   Hydrogen [cytosol] + 2 H+ [cytosol] + Ubiquinone-8 [cytosol] => 2 H+ [extracellular space] + Ubiquinol-8 [cytosol]
   Genes: unknown gene and g.208693.CDS.1229 and unknown genes and g.208693.CDS.1229 and unknown gene and g.208693.CDS.1229

4. NADH dehydrogenase (menaquinone-8 & 0 protons)
   H+ + Menaquinone 8 + NADH => Menaquinol 8 + NAD+  (cytosol)
   Genes: g.208693.CDS.680 or g.208693.CDS.215

5. NADH dehydrogenase (ubiquinone-8 )
   H+ + NADH + Ubiquinone-8 => NAD+ + Ubiquinol-8  (cytosol)
   Genes: g.208693.CDS.215 or g.208693.CDS.680

6. NADH dehydrogenase (demethylmenaquinone-8 & 0 protons)
   2-Demethylmenaquinone 8 + H+ + NADH => 2-Demethylmenaquinol 8 + NAD+  (cytosol)
   Genes: g.208693.CDS.680 or g.208693.CDS.215

7. nitrite Reductase (NADH), EC 1.7.1.15, 1.7.1.4
   5 H+ + 3 NADH + Nitrite => 2 H2O + 3 NAD+ + Ammonium  (cytosol)
   Genes: (g.208693.CDS.1882 or g.208693.CDS.260) or (g.208693.CDS.600 or g.208693.CDS.1526) or ((g.208693.CDS.1743 or g.208693.CDS.823) and unknown genes

8. Nitrite reductase (NADP), EC 1.7.1.4
   5 H+ + 3 NADPH + Nitrite => 2 H2O + 3 NADP+ + Ammonium  (cytosol)
   Genes: (g.208693.CDS.1882 or g.208693.CDS.260) or (g.208693.CDS.600 or g.208693.CDS.1526)

9. biomass018
   0.0079397 10-Formyltetrahydrofolate + 0.0079397 2-Demethylmenaquinone 8 + 0.0079397 5-Methyltetrahydrofolate + 0.0079397 acyl carrier protein + 0.0018061 Peptidoglycan polymer (n subunits) + 0.0079397 Adenosylcobalamin + 0.0018061 Anteisoheptadecanoyllipoteichoic acid (n=24), linked, unsubstituted + 0.0018061 Anteisoheptadecanoyllipoteichoic acid (n=24), linked, N-acetyl-D-glucosamine + 0.0018061 Anteisoheptadecanoyllipoteichoic acid (n=24), linked, D-alanine substituted + 0.0018061 Anteisoheptadecanoyllipoteichoic acid (n=24), linked, glucose substituted + 0.26756 L-alanine + 0.0079397 S-Adenosyl-L-methionine + 0.1934 L-argininium(1+) + 0.14833 L-asparagine + 0.14833 L-aspartate(1-) + 41.2914 ATP + 0.0079397 calcium(2+) + 0.0079397 Chloride + 0.0085871 cardiolipin (tetraoctadecanoyl, n-C18:0) + 0.0085871 cardiolipin (14-methyl-hexadecanoyl, anteiso-C17) + 0.0085871 cardiolipin (15-methyl-hexadecanoyl, iso-C17) + 0.0079397 CoA + 0.0079397 Co2+ + 0.026124 CTP + 0.0079397 Cu2+ + 0.056954 L-cysteine + 0.018913 dATP + 0.0079657 dCTP + 0.0079657 dGTP + DNA replication + 0.018913 dTTP + 0.0079397 FAD + 0.0079397 Fe2+ + 0.0079397 Fe3+ + 0.26101 L-glutamine + 0.26101 L-glutamate(1-) + 0.40933 Glycine + 0.0018061 glycerol teichoic acid (n=45), linked, unsubstituted + 0.0018061 glycerol teichoic acid (n=45), linked, D-ala substituted + 0.0018061 glycerol teichoic acid (n=45), linked, glucose substituted + 0.0079397 Reduced glutathione + 0.042403 GTP + 41.257 H+ + 0.081948 L-histidine + 0.0018061 Isoheptadecanoyllipoteichoic acid (n=24), linked, unsubstituted + 0.0018061 Isoheptadecanoyllipoteichoic acid (n=24), linked, N-acetyl-D-glucosamine + 0.0018061 Isoheptadecanoyllipoteichoic acid (n=24), linked, D-alanine substituted + 0.0018061 Isoheptadecanoyllipoteichoic acid (n=24), linked, glucose substituted + 0.27043 L-isoleucine + 0.0079397 potassium + 0.34746 L-leucine + 0.3237 L-lysinium(1+) + 0.1135 L-methionine + 0.0079397 magnesium + 0.0079397 Mn2+ + 0.0079397 Menaquinone 8 + 0.0079397 NAD+ + 0.0079397 NADP+ + 0.0085871 phosphatidylethanolamine (dioctadecanoyl, n-C18:0) + 0.0085871 Phosphatidylethanolamine (14-methyl-hexadecanoyl, anteiso-C17) + 0.0085871 Phosphatidylethanolamine (15-methyl-hexadecanoyl, iso-C17) + 0.0085871 Phosphatidylglycerol (dioctadecanoyl, n-C18:0) + 0.0085871 Phosphatidylglycerol (14-methyl-hexadecanoyl, anteiso-C17) + 0.0085871 Phosphatidylglycerol (15-methyl-hexadecanoyl, iso-C17) + 0.17619 L-phenylalanine + 0.0079397 Protoheme + 0.16103 L-proline + Protein biosynthesis + 0.0079397 Putrescine + 0.0079397 Pyridoxal 5-phosphate + 0.0079397 Ubiquinone-8 + 0.0079397 Riboflavin + RNA transcription + 0.21675 L-serine + 0.0079397 Siroheme + 0.0079397 sulfate + 0.0079397 Spermidine + 0.0018061 Stearoyllipoteichoic acid (n=24), linked, unsubstituted + 0.0018061 Stearoyllipoteichoic acid (n=24), linked, N-acetyl-D-glucosamine + 0.0018061 Stearoyllipoteichoic acid (n=24), linked, D-alanine substituted + 0.0018061 Stearoyllipoteichoic acid (n=24), linked, glucose substituted + 0.0018061 minor teichoic acid (acetylgalactosamine glucose phosphate, n=30) + 0.0079397 5,6,7,8-Tetrahydrofolate + 0.0079397 Thiamine diphosphate + 0.18684 L-threonine + 0.054496 L-tryptophan + 0.11104 L-tyrosine + 0.0018061 Undecaprenyl diphosphate + 0.028225 UTP + 0.30772 L-valine + 0.0079397 Zinc => 0.0072242 Peptidoglycan polymer (n-1 subunits) + 41.257 ADP + 0.0079397 apoprotein + Produced biomass + 0.0079397 Cobinamide + 0.0079397 5,6-Dimethylbenzimidazole + 45.354 H2O + 41.2491 phosphate + 0.1849 Diphosphate  (cytosol)